One subsystem of UTI89 (PaulineGHG/aucomana), a genome-scale metabolic model of an organism or community that the file does not name: 5 reactions and 6 genes.

1. inorganic pyrophosphatase
   H2O + diphosphate → H+ + 2 phosphate  (cytosol)
   Genes: UTI89_C4831

2. RXN-17957
   ATP + glyphosate → α-D-ribose-1-[N-(phosphonomethyl)glycine] 5-triphosphate + adenine  (cytosol)
   Genes: (UTI89_C4691) or (UTI89_C4696)

3. adenine phosphoribosyltransferase
   adenine + 5-phospho-α-D-ribose 1-diphosphate → AMP + diphosphate  (cytosol)
   Genes: UTI89_C0496

4. phosphoribosyl 1,2-cyclic phosphodiesterase
   5-phospho-α-D-ribose 1,2-cyclic phosphate + H2O → H+ + α-D-ribose 1,5-bisphosphate  (cytosol)
   Genes: UTI89_C4687

5. ATP:ribose-1,5-bisphosphate phosphotransferase
   α-D-ribose 1,5-bisphosphate + ATP ⇌ ADP + 5-phospho-α-D-ribose 1-diphosphate  (cytosol)
   Genes: UTI89_C4689

Subsystem: glyphosate degradation III